A KEGG organism pathway
Organism: Helicobacter pylori 35A (Prokaryotes > Bacteria > Campylobacterota > Helicobacter)
Projected from a reference pathway through KEGG orthologs, so not all of it need apply to this organism.

Reactions:
  Acetoacetyl-CoA => Acetyl-CoA. 2 Acetyl-CoA <=> CoA + Acetoacetyl-CoA (R00238, EC 2.3.1.9). Catalysed by acetyl-CoA C-acetyltransferase: HMPREF4655_20912.
  4-Trimethylammoniobutanoate => Carnitine. 4-Trimethylammoniobutanoate + 2-Oxoglutarate + Oxygen <=> Carnitine + Succinate + CO2 (R02397, EC 1.14.11.1). Catalysed by gamma-butyrobetaine dioxygenase: HMPREF4655_21349.

This pathway is Lysine degradation - Helicobacter pylori 35A.
KEGG pathway hpo00310
Class: Metabolism > Amino acid metabolism
